One subsystem of Nocardia_farcinica_IFM_10152_SEED_model (yw595/SEED), a genome-scale metabolic model of Nocardia farcinica IFM 10152: 24 reactions and 13 genes.

- ATP + 1-Aminopropan-2-ol + Adenosylcobyric acid <=> ADP + Phosphate + H+ + Adenosyl cobinamide in the cytosol. adenosylcobyric acid:(R)-1-aminopropan-2-ol ligase (ADP-forming) (EC 6.3.1.10), encoded by peg.1648.
- ATP + Adenosyl cobinamide <=> ADP + H+ + Adenosyl cobinamide phosphate in the cytosol. Adenosyl cobinamide kinase (EC 2.7.1.156), encoded by peg.1717.
- ATP + (R)-1-Aminopropan-2-yl phosphate + Adenosylcobyric acid <=> ADP + Phosphate + 2 H+ + Adenosyl cobinamide phosphate in the cytosol. adenosylcobyric acid:(R)-1-aminopropan-2-yl phosphate ligase (EC 6.3.1.10), encoded by peg.1648.
- GTP + Adenosyl cobinamide <=> GDP + H+ + Adenosyl cobinamide phosphate in the cytosol. rxn04413 (EC 2.7.1.156), encoded by peg.1717.
- ATP + Cobinamide <=> Triphosphate + Adenosyl cobinamide in the cytosol. ATP:cobinamide Cobeta-adenosyltransferase (EC 2.5.1.17), encoded by (peg.1103) or (peg.3940).
- ATP + Cob(I)yrinate diamide <=> Triphosphate + Adenosyl cobyrinate diamide in the cytosol. ATP:cob(I)yrinic acid-a,c-diamide Cobeta-adenosyltransferase (EC 2.5.1.17), encoded by (peg.1103) or (peg.3940).
- ATP + Cbl <=> Calomide + Triphosphate in the cytosol. cob(I)alamin adenosyltransferase (EC 2.5.1.17), encoded by (peg.1103) or (peg.3940).
- S-Adenosyl-L-methionine + Cobalt-precorrin 6B <=> S-Adenosyl-homocysteine + H+ + Cobalt-precorrin 7 in the cytosol. rxn07588 (EC 2.1.1.-, 2.1.1.132), encoded by peg.3089.
- S-Adenosyl-L-methionine + Cobalt-precorrin 4 <=> S-Adenosyl-homocysteine + Cobalt-precorrin 5 in the cytosol. cobalt-precorrin-4 methyltransferase (EC 2.1.1.133), encoded by peg.4837.
- S-Adenosyl-L-methionine + H+ + Precorrin 2 <=> S-Adenosyl-homocysteine + Precorrin 3A in the cytosol. S-Adenosyl-L-methionine:precorrin-4 C20-methyltransferase (EC 2.1.1.130), encoded by peg.3086.
- S-Adenosyl-L-methionine + Cobalt-precorrin 7 <=> CO2 + S-Adenosyl-homocysteine + Cobalt-precorrin 8 in the cytosol. rxn07589 (EC 2.1.1.196), encoded by peg.3089.
- S-Adenosyl-L-methionine + Cobalt-precorrin 2 <=> S-Adenosyl-homocysteine + H+ + Cobalt-precorrin 3 in the cytosol. S-adenosyl-L-methionine:cobalt-factor-II C20-methyltransferase (EC 2.1.1.151), encoded by peg.3086.
- H2O + S-Adenosyl-L-methionine + Precorrin 5 <=> S-Adenosyl-homocysteine + Acetate + 2 H+ + Precorrin 6A in the cytosol. Precorrin 5 <=> Precorrin 6X (EC 2.1.1.152), encoded by peg.4824.
- S-Adenosyl-L-methionine + Precorrin 3B <=> S-Adenosyl-homocysteine + 2 H+ + Precorrin 4 in the cytosol. S-Adenosyl-L-methionine:precorrin-3B C17-methyltransferase (EC 2.1.1.131), encoded by peg.3086.
- 2 S-Adenosyl-L-methionine + Precorrin 6B <=> CO2 + 2 S-Adenosyl-homocysteine + 2 H+ + Precorrin 8 in the cytosol. S-Adenosyl-L-methionine:1-precorrin-6Y C5,15-methyltransferase (EC 2.1.1.132), encoded by peg.3089.
- S-Adenosyl-L-methionine + Precorrin 4 <=> S-Adenosyl-homocysteine + H+ + Precorrin 5 in the cytosol. S-adenosyl-L-methionine:precorrin-4 C11 methyltransferase (EC 2.1.1.133), encoded by peg.4837.
- S-Adenosyl-L-methionine + Cobalt-precorrin 3 <=> S-Adenosyl-homocysteine + H+ + Cobalt-precorrin 4 in the cytosol. precorrin-3B C17-methyltransferase (EC 2.1.1.131), encoded by peg.3086.
- H+ + Precorrin 8 <=> Hydrogenobyrinate in the cytosol. Precorrin 8X 11,12-methylmutase (EC 5.4.1.2), encoded by peg.3085.
- H2O + 2 ATP + 2 L-Glutamine + Hydrogenobyrinate <=> 2 ADP + PPi + 2 L-Glutamate + Hydrogenobyrinate diamide in the cytosol. Hydrogenobyrinate  <=> Hydrogenobyrinate a,c diamide, encoded by peg.3939.
- 2 H2O + 2 ATP + 2 L-Glutamine + Cobyrinate <=> 2 ADP + 2 Phosphate + 2 L-Glutamate + 2 H+ + Cob(II)yrinate diamide in the cytosol. rxn06979 (EC 6.3.1.-), encoded by peg.3939.
- FMNH2 + 2 Cob(II)yrinate diamide <=> FMN + 2 H+ + 2 Cob(I)yrinate diamide in the cytosol. cob(II)yrinic acid-a,c-diamide:FMN oxidoreductase (EC 1.16.8.1), encoded by peg.4430.
- Cobalt-precorrin 8 <=> Cobyrinate in the cytosol. precorrin-8X methylmutase (EC 5.4.1.2), encoded by peg.3085.
- 0.5 O2 + Precorrin 3A <=> Precorrin 3B in the cytosol. Precorrin 3A + Oxygen <=> Precorrin 3B, encoded by peg.3074.
- 2 H+ + Co2+ + Sirohydrochlorin <=> Cobalt-precorrin 2 in the cytosol. sirohydrochlorin cobalt-lyase (EC 4.99.1.3), encoded by peg.1445.

Subsystem: Coenzyme B12 biosynthesis